Biotin metabolism in Burkholderia cenocepacia (strain HI2424)
Subsystem of Path2Models BMID000000141155, a genome-scale metabolic model of Burkholderia cenocepacia (strain HI2424). It holds 17 reactions and 25 genes.
The model assigns no subsystems; reactions are grouped by the KEGG pathway of their KEGG reaction, so a group may be only a fragment of its pathway. Arrows are two-way because the pipeline did not curate directions.

- H(+) + AMP + Holo-[carboxylase] <=> biotinyl-5'-AMP + Apo-[carboxylase] in the intracellular. Biotinyl-5'-AMP:apo-[carboxylase] ligase (AMP-forming) (EC 6.3.4.10, 6.3.4.11, 6.3.4.15, 6.3.4.9), encoded by Bcen2424_2904.
- H(+) + ATP + biotin <=> diphosphate(3-) + biotinyl-5'-AMP in the intracellular. biotin:CoA ligase (AMP-forming) (EC 6.2.1.11, 6.3.4.10, 6.3.4.11, 6.3.4.15, 6.3.4.9), encoded by Bcen2424_2904.
- diphosphate(3-) + AMP + pimeloyl-CoA(5-) <=> CoA + pimelate(2-) + ATP in the intracellular. 6-Carboxyhyxanoate:CoA ligase (AMP-forming) (EC 6.2.1.14), encoded by MetaCyc_GHR7_3003_MONOMER.
- 3 H(+) + dethiobiotin(1-) + ADP + phosphate <=> 7,8-diaminononanoate cation + CO(2) + ATP in the intracellular. 7,8-Diaminononanoate:carbon-dioxide cyclo-ligase (EC 6.3.3.3), encoded by Bcen2424_2933 or MetaCyc_GHR7_3004_MONOMER.
- H(+) + L-alanine zwitterion + pimeloyl-CoA(5-) <=> 8-amino-7-oxononanoic acid zwitterion + CoA + CO(2) in the intracellular. 6-Carboxyhexanoyl-CoA:L-alanine C-carboxyhexanoyltransferase (decarboxylating) (EC 2.3.1.47), encoded by Bcen2424_0784 or Bcen2424_2932 or MetaCyc_GHR7_807_MONOMER or MetaCyc_GHR7_3003_MONOMER.
- 8-amino-7-oxononanoic acid zwitterion + S-adenosyl-L-methionine <=> 7,8-diaminononanoate cation + S-adenosyl-4-methylthio-2-oxobutanoate in the intracellular. S-Adenosyl-L-methionine:8-amino-7-oxononanoate aminotransferase (EC 2.6.1.62), encoded by Bcen2424_2931 or MetaCyc_GHR7_3002_MONOMER.
- 8-amino-7-oxononanoic acid zwitterion + CO(2) + holo-[acyl-carrier protein] <=> Pimelyl-[acyl-carrier protein] + L-alanine zwitterion in the intracellular. RXN-11484.c (EC 2.3.1.47), encoded by Bcen2424_0784 or Bcen2424_2932.
- CO(2) + holo-[acyl-carrier protein] + 3-Ketopimeloyl-[acp] methyl ester <=> carboxyacetyl-[acyl-carrier protein] + Glutaryl-[acp] methyl ester in the intracellular. glutaryl-[acp]-methyl-ester:malonyl-[acyl-carrier protein] C-acyltransferase (decarboxylating) (EC 2.3.1.179, 2.3.1.41), encoded by Bcen2424_2766 or Bcen2424_1125.
- H(+) + NADPH + Enoylglutaryl-[acp] methyl ester <=> NADP(+) + Glutaryl-[acp] methyl ester in the intracellular. glutaryl-[acp]-methyl-ester:NADP+ oxidoreductase (EC 1.3.1.10), encoded by Bcen2424_4869.
- H(+) + NADPH + 3-Ketoglutaryl-[acp] methyl ester <=> NADP(+) + 3-Hydroxyglutaryl-[acp] methyl ester in the intracellular. 3-hydroxyglutaryl-[acp]-methyl-ester:NADP+ oxidoreductase (EC 1.1.1.100), encoded by Bcen2424_1123 or Bcen2424_1418 or Bcen2424_2292 or Bcen2424_2419 or Bcen2424_2479 or Bcen2424_2758 or Bcen2424_3611 or Bcen2424_4748 or Bcen2424_4801 or Bcen2424_5040.
- H2O + Enoylglutaryl-[acp] methyl ester <=> 3-Hydroxyglutaryl-[acp] methyl ester in the intracellular. 3-hydroxyglutaryl-[acp]-methyl-ester hydro-lyase (EC 4.2.1.59), encoded by Bcen2424_2008.
- H(+) + NADPH + 3-Ketopimeloyl-[acp] methyl ester <=> NADP(+) + 3-Hydroxypimeloyl-[acp] methyl ester in the intracellular. 3-hydroxypimeloyl-[acp]-methyl-ester:NADP+ oxidoreductase (EC 1.1.1.100), encoded by Bcen2424_1123 or Bcen2424_1418 or Bcen2424_2292 or Bcen2424_2419 or Bcen2424_2479 or Bcen2424_2758 or Bcen2424_3611 or Bcen2424_4748 or Bcen2424_4801 or Bcen2424_5040.
- H2O + Enoylpimeloyl-[acp] methyl ester <=> 3-Hydroxypimeloyl-[acp] methyl ester in the intracellular. 3-hydroxypimeloyl-[acp]-methyl-ester hydro-lyase (EC 4.2.1.59), encoded by Bcen2424_2008.
- H(+) + NADPH + Enoylpimeloyl-[acp] methyl ester <=> Pimelyl-[acyl-carrier protein] methyl ester + NADP(+) in the intracellular. pimelyl-[acyl-carrier protein]-methyl-ester:NADP+ oxidoreductase (EC 1.3.1.10), encoded by Bcen2424_4869.
- H(+) + S-adenosyl-L-homocysteine + Malonyl-[acp] methyl ester <=> S-adenosyl-L-methionine + carboxyacetyl-[acyl-carrier protein] in the intracellular. S-adenosyl-L-methionine:malonyl-CoA O-methyltransferase (EC 2.1.1.197), encoded by Bcen2424_2849.
- 2 H(+) + dethiobiotin(1-) + 2 S-adenosyl-L-methionine + 2 e(-) + a sulfur acceptor <=> biotin + 2 5'-deoxyadenosine + 2 L-methionine zwitterion in the intracellular. dethiobiotin:sulfur sulfurtransferase (EC 2.8.1.6), encoded by Bcen2424_2934.
- CO(2) + holo-[acyl-carrier protein] + 3-Ketoglutaryl-[acp] methyl ester <=> carboxyacetyl-[acyl-carrier protein] + Malonyl-[acp] methyl ester in the intracellular. malonyl-[acyl-carrier protein]-methyl-ester:malonyl-[acyl-carrier protein] C-acyltransferase (EC 2.3.1.179, 2.3.1.41), encoded by Bcen2424_2766 or Bcen2424_1125.